Unassigned in Escherichia coli P0298942 10
Subsystem of AGORA2 Escherichia coli P0298942 10, a genome-scale metabolic model of Escherichia coli P0298942 10, version 2.01. It holds 5 reactions and 3 genes.

1. Propanoate:CoA ligase (AMP-forming) irreversible (r0318i)
   ATP + H+ + Propionate -> Propinol adenylate + Diphosphate  (cytosol)
   Genes: ECP029894210_RS24100

2. Propinol Adenylate:Coa Ligase (AMP-Forming) Ec:6.2.1.17 Ec:6.2.1.1 (r0220)
   Propinol adenylate + CoA <-> AMP + H+ + Propanoyl-CoA  (cytosol)
   Genes: ECP029894210_RS24100
   MetaNetX MNXR5630

3. ATP:(R)-Glycerate 3-Phosphotransferase Ec:2.7.1.31 (r0339)
   ATP + D-glycerate -> 3-Phospho-D-glycerate + ADP + H+  (cytosol)
   Genes: ECP029894210_RS04665
   MetaNetX MNXR2756

4. Isocitrate:NADP+ Oxidoreductase (Decarboxylating) Ec:1.1.1.42 (r0422)
   Isocitrate + NADP+ <-> oxalatosuccinate(3-) + H+ + NADPH  (cytosol)
   Genes: ECP029894210_RS08130
   KEGG R01899; MetaNetX MNXR105340

5. Oxalosuccinate:NADP+ Oxidoreductase (Decarboxylating) Ec:1.1.1.42 (r0082)
   oxalatosuccinate(3-) + H+ -> 2-Oxoglutarate + CO2  (cytosol)
   Genes: ECP029894210_RS08130
   KEGG R00268; MetaNetX MNXR105305